NAD metabolism in Carnobacterium maltaromaticum DSM 20722
Subsystem of AGORA2 Carnobacterium maltaromaticum DSM 20722, a genome-scale metabolic model of Carnobacterium maltaromaticum DSM 20722, version 2.01. It holds 11 reactions and 12 genes.

1. NAD Kinase (NADK), EC 2.7.1.23
   ATP + NAD+ => ADP + H+ + NADP+  (cytosol)
   Genes: IV75_RS10840

2. NAD kinase (dTTP) (NADK2), EC 2.7.1.23
   dTTP + NAD+ => dTDP + H+ + NADP+  (cytosol)
   Genes: IV75_RS10840

3. NADH peroxidase (NPR)
   Hydrogen peroxide + H+ + NADH => 2 H2O + NAD+  (cytosol)
   Genes: IV75_RS05355 or IV75_RS15175

4. Purine-Nucleoside Phosphorylase (PNP), EC 2.4.2.-, 2.4.2.1
   phosphate + N-Ribosylnicotinamide <=> H+ + Nicotinamide + alpha-D-Ribose 1-phosphate  (cytosol)
   Genes: IV75_RS01575 or IV75_RS01945 or IV75_RS07745

5. nicotinamidase (NNAM), EC 3.5.1.19
   H2O + Nicotinamide => Nicotinate + Ammonium  (cytosol)
   Genes: IV75_RS00255

6. NAPRTase (NAPRT), EC 2.4.2.11
   H+ + Nicotinate + 5-Phospho-alpha-D-ribose 1-diphosphate => Nicotinate D-ribonucleotide + Diphosphate  (cytosol)
   Genes: IV75_RS07435

7. Nicotinate-Nucleotide Adenylyltransferase (NNATr), EC 2.7.7.1, 2.7.7.18
   ATP + H+ + Nicotinate D-ribonucleotide => Deamino-NAD+ + Diphosphate  (cytosol)
   Genes: IV75_RS14345

8. NAD synthase (nh3) (NADS1), EC 6.3.1.5, 6.3.5.1
   ATP + Deamino-NAD+ + Ammonium => AMP + H+ + NAD+ + Diphosphate  (cytosol)
   Genes: IV75_RS07430

9. Nicotinate-nucleotide dimethylbenzimidazole phosphoribosyltransferase (NNDMBRT), EC 2.4.2.21
   5,6-Dimethylbenzimidazole + Nicotinate D-ribonucleotide => N1-(5-Phospho-alpha-D-ribosyl)-5,6-dimethylbenzimidazole + H+ + Nicotinate  (cytosol)

10. nucleotide phosphatase (NP1_r), EC 2.4.2.1
   H+ + Nicotinate + alpha-D-Ribose 1-phosphate <=> Nicotinate D-ribonucleoside + phosphate  (cytosol)
   Genes: IV75_RS01945 or IV75_RS01575 or IV75_RS07745

11. Nicotinate D-Ribonucleotide Phosphohydrolase (NT5C), EC 3.1.3.-, 3.1.3.5
   H2O + Nicotinate D-ribonucleotide => Nicotinate D-ribonucleoside + phosphate  (cytosol)
   Genes: IV75_RS09090 or IV75_RS06135